# Glyoxylate and dicarboxylate metabolism - Enterobacter sp. HK169
KEGG pathway enhk00630
Organism: Enterobacter sp. HK169 (Prokaryotes > Bacteria > Enterobacteria > Enterobacter)
Derived from the reference map by orthology, which does not show that the pathway is active here.
Only part of this genome's gene assignments is listed here.
Class: Metabolism > Carbohydrate metabolism

## Glyoxylate cycle (module M00012, complete in this genome)
(1) Acetyl-CoA + Oxaloacetate <=> Citrate. Citrate + CoA <=> Acetyl-CoA + H2O + Oxaloacetate (R00351, EC 2.3.3.1). Catalysed by citrate synthase: gltA (EnteroDNA1_04010).
(2) Citrate <=> cis-Aconitate. Citrate <=> cis-Aconitate + H2O (R01325, EC 4.2.1.3). Catalysed by aconitate hydratase 2 / 2-methylisocitrate dehydratase: acnB (EnteroDNA1_03521).
(3) cis-Aconitate <=> Isocitrate. Isocitrate <=> cis-Aconitate + H2O (R01900, EC 4.2.1.3). Catalysed by aconitate hydratase 2 / 2-methylisocitrate dehydratase: acnB.
(4) Isocitrate => Glyoxylate. Isocitrate <=> Succinate + Glyoxylate (R00479, EC 4.1.3.1). Catalysed by isocitrate/methylisocitrate lyase: aceA (EnteroDNA1_03008).
(5) Acetyl-CoA + Glyoxylate <=> (S)-Malate. (S)-Malate + CoA <=> Acetyl-CoA + H2O + Glyoxylate (R00472, EC 2.3.3.9). Catalysed by malate synthase: aceB (EnteroDNA1_03007).
(6) (S)-Malate <=> Oxaloacetate. (S)-Malate + NAD+ <=> Oxaloacetate + NADH + H+ (R00342, EC 1.1.1.37). Catalysed by malate dehydrogenase: mdh (EnteroDNA1_02310).

## Further reactions
Acetyl-CoA => Acetoacetyl-CoA. 2 Acetyl-CoA <=> CoA + Acetoacetyl-CoA (R00238, EC 2.3.1.9). Catalysed by acetyl-CoA C-acetyltransferase: thlA_1 (EnteroDNA1_00257), thlA_2 (EnteroDNA1_01976).
2-Phosphoglycolate => Glycolate. 2-Phosphoglycolate + H2O <=> Glycolate + Orthophosphate (R01334, EC 3.1.3.18). Catalysed by phosphoglycolate phosphatase: gph (EnteroDNA1_02433).
Hydrogen peroxide => Oxygen. 2 Hydrogen peroxide <=> Oxygen + 2 H2O (R00009, EC 1.11.1.6). Catalysed by catalase: katE (EnteroDNA1_00231).
Glycine => L-Serine. 5,10-Methylenetetrahydrofolate + Glycine + H2O <=> Tetrahydrofolate + L-Serine (R00945, EC 2.1.2.1). Catalysed by glycine hydroxymethyltransferase: glyA (EnteroDNA1_01673).
Hydroxypyruvate => D-Glycerate. D-Glycerate + NAD+ <=> Hydroxypyruvate + NADH + H+ (R01388, EC 1.1.1.81). Catalysed by glyoxylate/hydroxypyruvate/2-ketogluconate reductase: ghrB (EnteroDNA1_02952); glyoxylate/hydroxypyruvate reductase: ghrA (EnteroDNA1_00072).
Hydroxypyruvate => D-Glycerate. D-Glycerate + NADP+ <=> Hydroxypyruvate + NADPH + H+ (R01392, EC 1.1.1.79, 1.1.1.81). Catalysed by glyoxylate/hydroxypyruvate/2-ketogluconate reductase: ghrB; glyoxylate/hydroxypyruvate reductase: ghrA.
Glycine => Ammonia. Glycine + Tetrahydrofolate + NAD+ <=> 5,10-Methylenetetrahydrofolate + Ammonia + CO2 + NADH + H+ (R01221, EC 1.4.1.27). Catalysed by dihydrolipoyl dehydrogenase: lpdA (EnteroDNA1_03518); glycine cleavage system T protein (aminomethyltransferase): gcvT (EnteroDNA1_02011); glycine cleavage system H protein: gcvH (EnteroDNA1_02010).
Formate <=> CO2. Formate + NAD+ <=> H+ + CO2 + NADH (R00519, EC 1.17.1.9). Catalysed by formate dehydrogenase major subunit: fdoG_2 (EnteroDNA1_02704); formate dehydrogenase iron-sulfur subunit: fdoH (EnteroDNA1_02705); formate dehydrogenase subunit gamma: fdoI (EnteroDNA1_02706).
Glycolate <=> Glyoxylate. Glycolate + NADP+ <=> Glyoxylate + NADPH + H+ (R00465, EC 1.1.1.79). Catalysed by glyoxylate/hydroxypyruvate/2-ketogluconate reductase: ghrB; glyoxylate/hydroxypyruvate reductase: ghrA.
L-Glutamate => L-Glutamine. ATP + L-Glutamate + Ammonia <=> ADP + Orthophosphate + L-Glutamine (R00253, EC 6.3.1.2). Catalysed by glutamine synthetase: glnA (EnteroDNA1_02720).
D-Glycerate <=> 2-Hydroxy-3-oxopropanoate. D-Glycerate + NAD+ <=> 2-Hydroxy-3-oxopropanoate + NADH + H+ (R01745, EC 1.1.1.60). Catalysed by 2-hydroxy-3-oxopropionate reductase: garR (EnteroDNA1_02221).
D-Glycerate <=> 2-Hydroxy-3-oxopropanoate. D-Glycerate + NADP+ <=> 2-Hydroxy-3-oxopropanoate + NADPH + H+ (R01747, EC 1.1.1.60). Catalysed by 2-hydroxy-3-oxopropionate reductase: garR.
D-Glycerate => 2-Phospho-D-glycerate. D-Glycerate + ATP <=> 2-Phospho-D-glycerate + ADP (R08572, EC 2.7.1.165). Catalysed by glycerate 2-kinase: garK (EnteroDNA1_01923).
Acetate => Acetyl-CoA. ATP + Acetate + CoA <=> AMP + Diphosphate + Acetyl-CoA (R00235, EC 6.2.1.1). Catalysed by acetyl-CoA synthetase: acs (EnteroDNA1_03102).
4-Hydroxy-2-oxoglutarate <=> Pyruvate + Glyoxylate (R00470, EC 4.1.3.42). Catalysed by 2-dehydro-3-deoxyphosphogluconate aldolase / (4S)-4-hydroxy-2-oxoglutarate aldolase: eda (EnteroDNA1_01091).
N-Formylderivatives => Formate. 10-Formyltetrahydrofolate + H2O <=> Formate + Tetrahydrofolate (R00944, EC 3.5.1.10). Catalysed by formyltetrahydrofolate deformylase: purU (EnteroDNA1_00941).

## Modules complete in this genome
Glyoxylate cycle (M00012)
